Pathway: Nitrogen metabolism - Corynebacterium pseudotuberculosis 31
KEGG pathway cop00910
Organism: Corynebacterium pseudotuberculosis 31 (Prokaryotes > Bacteria > Actinomycetota > Corynebacterium)
Genes are placed on KEGG's reference pathway by orthology. The organism may not use every step.
Class: Metabolism > Energy metabolism

The biological process of the nitrogen cycle is a complex interplay among many microorganisms catalyzing different reactions, where nitrogen is found in various oxidation states ranging from +5 in nitrate to -3 in ammonia. The core nitrogen cycle involves four reduction pathways and two oxidation pathways. Nitrogen fixation is the process of reducing atmospheric molecular nitrogen to ammonia, a biologically useful reduced form incorporated into amino acids and other vital compounds. The ability of fixing atmospheric nitrogen by the nitrogenase enzyme complex is present in restricted prokaryotes (diazotrophs). The other reduction pathways are assimilatory nitrate reduction and dissimilatory nitrate reduction both for conversion to ammonia, and denitrification. Denitrification is a respiration in which nitrate or nitrite is reduced as a terminal electron acceptor under low oxygen or anoxic conditions, producing gaseous nitrogen compounds (N2, NO and N2O) to the atmosphere. The two oxidation pathways are nitrification and anaerobic ammonium oxidation (anammox). Nitrification is the oxidation of ammonia (NH3) with oxygen into nitrite followed by the oxidation of nitrite into nitrate. The first step is performed by ammonia-oxidizing microorganisms (e.g., Nitrosomonas and Nitrosococcus) and the second step by nitrite-oxidizing microorganisms (e.g., Nitrobacter). Anammox is a biochemical process of oxidizing ammonium (NH4+) into dinitrogen gas (N2) using nitrite as an electron acceptor. It occurs in the anammoxosome, a membrane bound compartment inside the cytoplasm, of anammox bacteria (e.g., Planctomycetes).

## Dissimilatory nitrate reduction, nitrate => ammonia (module M00530, complete in this genome)
(1) Nitrate => Nitrite. Nitrite + Acceptor + H2O <=> Nitrate + Reduced acceptor (R00798, EC 1.7.99.-). Catalysed by nitrate reductase / nitrite oxidoreductase, alpha subunit: CP31_02190; nitrate reductase / nitrite oxidoreductase, beta subunit: narH (CP31_02185); nitrate reductase gamma subunit: narI (CP31_02175). Alternatively: Nitrate + Hydroquinone <=> Nitrite + Quinone + H2O (R09497, EC 1.7.5.1). Catalysed by nitrate reductase / nitrite oxidoreductase, alpha subunit: CP31_02190; nitrate reductase / nitrite oxidoreductase, beta subunit: narH; nitrate reductase gamma subunit: narI.
(2) Nitrite => Ammonia. Ammonia + 2 H2O + 6 Ferricytochrome c <=> Nitrite + 6 Ferrocytochrome c + 6 H+ (R05712, EC 1.7.2.2). Catalysed by nitrite reductase (cytochrome c-552): CP31_09770; cytochrome c nitrite reductase small subunit: nrfH (CP31_09775).

## Denitrification, nitrate => nitrogen (module M00529, partly present)
(1) Nitrate <=> Nitrite. Reaction R00798 (CP31_02190, narH, narI), as in step 1 of module M00530.
(2) Nitrite => Nitric oxide. Nitric oxide + H2O + Ferricytochrome c <=> Nitrite + Ferrocytochrome c + H+ (R00783, EC 1.7.2.1). Catalysed by nitrite reductase (NO-forming): CP31_03160. Alternatively: Nitric oxide + H2O + Oxidized azurin <=> Nitrite + Reduced azurin + H+ (R00785, EC 1.7.2.1). Catalysed by nitrite reductase (NO-forming): CP31_03160.
(3) Nitric oxide => Nitrous oxide. 2 Nitric oxide + 2 Ferrocytochrome c + 2 H+ <=> Nitrous oxide + 2 Ferricytochrome c + H2O (R00294, EC 1.7.2.5). Catalysed by nitric oxide reductase subunit B: CP31_00960.
(4) Nitrous oxide => Nitrogen. Reaction R02804. No gene is listed for this step.

## Further reactions
- Ammonia => L-Glutamine. ATP + L-Glutamate + Ammonia <=> ADP + Orthophosphate + L-Glutamine (R00253, EC 6.3.1.2). Catalysed by glutamine synthetase: glnA (CP31_07675), CP31_07790.
- L-Glutamate <=> Ammonia. L-Glutamate + NADP+ + H2O <=> 2-Oxoglutarate + Ammonia + NADPH + H+ (R00248, EC 1.4.1.4). Catalysed by glutamate dehydrogenase (NADP+): CP31_07160.
- CO2 => HCO3-. HCO3- + H+ <=> CO2 + H2O (R10092, EC 4.2.1.1). Catalysed by carbonic anhydrase: CP31_03285, CP31_09375.
- 2-Nitropropane => Nitrite. Ethylnitronate + Oxygen + Reduced FMN <=> Acetaldehyde + Nitrite + FMN + H2O (R00025, EC 1.13.12.16). Catalysed by nitronate monooxygenase: CP31_03880.

## Other genes on the map
- CP31_02195: MFS transporter [K02575]
- CP31_02200: MFS transporter [K02575]

## Compounds on the reference map, across all species
Oxygen; CO2; Ammonia; L-Glutamate; Formate; L-Glutamine; Nitrite; Carbamoyl phosphate; Hydroxylamine; Nitrate; HCO3-; Formamide; Nitric oxide; Nitrogen; Nitrile; Nitrous oxide; Cyanate; Carbamate; Hydrazine; Nitroalkane

## Modules complete in this genome
- Dissimilatory nitrate reduction, nitrate => ammonia (M00530)

## Related pathways
- Arginine biosynthesis; Alanine, aspartate and glutamate metabolism; Cyanoamino acid metabolism; Glyoxylate and dicarboxylate metabolism; Methane metabolism; Other carbon fixation pathways
